# Cardiolipin Biosynthesis CL(13:0/15:0/16:0/25:0) (SMP0225904)

Organism: Homo sapiens
Category: Metabolite Pathway / Metabolic

## Description
Cardiolipin (CL) is an important component of the inner mitochondrial membrane where it constitutes about 20% of the total lipid composition. It is essential for the optimal function of numerous enzymes that are involved in mitochondrial energy metabolism (Wikipedia). Cardiolipin biosynthesis occurs mainly in the mitochondria, but there also exists an alternative synthesis route for CDP-diacylglycerol that takes place in the endoplasmic reticulum. This second route may supplement this pathway. All membrane-localized enzymes are coloured dark green in the image. First, dihydroxyacetone phosphate (or glycerone phosphate) from glycolysis is used by the cytosolic enzyme glycerol-3-phosphate dehydrogenase [NAD(+)] to synthesize sn-glycerol 3-phosphate. Second, the mitochondrial outer membrane enzyme glycerol-3-phosphate acyltransferase esterifies an acyl-group to the sn-1 position of sn-glycerol 3-phosphate to form 1-acyl-sn-glycerol 3-phosphate (lysophosphatidic acid or LPA). Third, the enzyme 1-acyl-sn-glycerol-3-phosphate acyltransferase converts LPA into phosphatidic acid (PA or 1,2-diacyl-sn-glycerol 3-phosphate) by esterifying an acyl-group to the sn-2 position of the glycerol backbone. PA is then transferred to the inner mitochondrial membrane to continue cardiolipin synthesis. Fourth, magnesium-dependent phosphatidate cytidylyltransferase catalyzes the conversion of PA into CDP-diacylglycerol. Fifth, CDP-diacylglycerol--glycerol-3-phosphate 3-phosphatidyltransferase synthesizes phosphatidylglycerophosphate (PGP). Sixth, phosphatidylglycerophosphatase and protein-tyrosine phosphatase dephosphorylates PGP to form phosphatidylglycerol (PG). Last, cardiolipin synthase catalyzes the synthesis of cardiolipin by transferring a phosphatidyl group from a second CDP-diacylglycerol to PG. It requires a divalent metal cation cofactor.

## Reactions among these elements
1. Dihydroxyacetone phosphate + NADH => Glycerol 3-phosphate + NAD; catalyst: Glycerol-3-phosphate dehydrogenase [NAD(+)], cytoplasmic (GPD1)

## Proteins
Glycerol-3-phosphate dehydrogenase [NAD(+)], cytoplasmic (GPD1, P21695); 1-Acyl-sn-glycerol-3-phosphate acyltransferase epsilon (AGPAT5, Q9NUQ2); Phosphatidate cytidylyltransferase 2 (CDS2, O95674); CDP-diacylglycerol--glycerol-3-phosphate 3-phosphatidyltransferase, mitochondrial (PGS1, Q32NB8); Phosphatidylglycerophosphatase and protein-tyrosine phosphatase 1 (PTPMT1, Q8WUK0); Cardiolipin synthase (CRLS1, Q9UJA2); Glycerol-3-phosphate acyltransferase

## Genes in the diagram
GPAM

## Metabolites
CDP-DG(16:0/25:0); Coenzyme A; Cytidine monophosphate; Cytidine triphosphate; Dihydroxyacetone phosphate; Glycerol 3-phosphate; Hydrogen Ion; NAD; NADH; Pentadecanoyl-CoA; PG(16:0/16:0); Phosphate; Pyrophosphate; Tridecanoyl-CoA; Water

## References
PMID 16678169, PMID 21173190, PMID 22409430, PMID 16460752, PMID 24549054, PMID 7772607, PMID 14702039, PMID 17974005